Path2Models BMID000000142602: Biosynthesis of unsaturated fatty acids
Organism: Pantoea ananatis PA13
10 reactions and 13 genes.
The model assigns no subsystems; reactions are grouped by the KEGG pathway of their KEGG reaction, so a group may be only a fragment of its pathway. Arrows are two-way because the pipeline did not curate directions.

1. R07765 (MNXR1839_i), EC 1.3.1.93
   H(+) + NADH(2-) + (2E)-Octadecenoyl-[acp] <=> Octadecanoyl-[acyl-carrier protein] + NAD(+)  (intracellular)
   Genes: fabI

2. R07764 (MNXR148_i), EC 4.2.1.134
   H2O + (2E)-Octadecenoyl-[acp] <=> 3-Hydroxyoctadecanoyl-[acp]  (intracellular)
   Genes: fabZ

3. R07763 (MNXR192_i), EC 1.1.1.100
   H(+) + 3-Oxostearoyl-[acp] + NADPH <=> 3-Hydroxyoctadecanoyl-[acp] + NADP(+)  (intracellular)
   Genes: PAGR_RS11130 or PAGR_RS11135 or fabG

4. R07759 (MNXR60504_i), EC 1.1.1.-, 1.1.1.211, 1.1.1.330
   H(+) + 3-oxooctadecanoyl-CoA(4-) + NADPH <=> 3-hydroxyoctadecanoyl-CoA(4-) + NADP(+)  (intracellular)
   Genes: PAGR_RS11130 or PAGR_RS11135 or fabG

5. R07762 (MNXR36453_i), EC 2.3.1.179, 2.3.1.199, 2.3.1.41
   CO(2) + 3-Oxostearoyl-[acp] + holo-[acyl-carrier protein] <=> carboxyacetyl-[acyl-carrier protein] + palmitoyl-[acyl-carrier protein]  (intracellular)
   Genes: fabF or fabB

6. R07951 (MNXR44311_i), EC 4.2.1.-
   H2O + (2E,6Z,9Z,12Z,15Z,18Z)-Tetracosahexa-2,6,9,12,15,18-enoyl-CoA <=> (6Z,9Z,12Z,15Z,18Z)-3-Hydroxytetracosapenta-6,9,12,15,18-enoyl-CoA  (intracellular)
   Genes: fadJ or fadB

7. Palmitoyl-CoA hydrolase (MNXR1988_i), EC 3.1.2.2, 3.1.2.22
   H2O + palmitoyl-CoA <=> H(+) + palmitate + CoA  (intracellular)
   Genes: yciA or tesB or tesA or fadD

8. Stearoyl-CoA hydrolase (MNXR1990_i), EC 3.1.2.2, 3.1.2.20
   H2O + stearoyl-CoA(4-) <=> H(+) + CoA + stearate  (intracellular)
   Genes: tesB or tesA

9. Oleoyl-CoA hydrolase (MNXR1991_i), EC 3.1.2.-, 3.1.2.2, 3.1.2.20
   H2O + oleoyl-CoA(4-) <=> H(+) + CoA + oleate  (intracellular)
   Genes: tesB or tesA

10. R07935 (MNXR44302_i), EC 4.2.1.-, 4.2.1.74
   H2O + (2E,6Z,9Z,12Z,15Z,18Z,21Z)-Tetracosahepta-2,6,9,12,15,18,21-enoyl- CoA <=> (6Z,9Z,12Z,15Z,18Z,21Z)-3-Hydroxytetracosahexa-6,9,12,15,18,21- enoyl-CoA  (intracellular)
   Genes: fadJ or fadB

Genes: fabI, fabZ, fabF, fabB, PAGR_RS11130, PAGR_RS11135, fabG, fadJ, fadB, yciA, tesB, tesA, fadD